Prokaryote_Universal (emmamglass/reconstructor): κ-carrageenan degradation
Organism: an organism or community that the file does not name
3 reactions.
The model file names no subsystems; reactions are grouped by the subsystem or pathway that their identifiers have in BiGG, VMH, KEGG or MetaCyc, so a group may be only a fragment of its pathway.

1. glycosulfatase (rxn22904_c), EC 3.1.6.-
   H2O + neocarratetraose 4-O-disulfate <-> Sulfate + H+ + neocarratetraose 4-O-sulfate  (cytosol)

2. RXN-12439 (rxn22907_c), EC 3.1.6.-
   H2O + 3,6-anhydro-alpha-D-galactopyranosyl-(1->3)-4-O-sulfo-D-galactose <-> Sulfate + H+ + neocarrabiose  (cytosol)

3. neo-carratetraose 4-O-monosulfate beta-hydrolase (rxn22903_c), EC 3.2.1.-
   H2O + neocarratetraose 4-O-sulfate <-> 3,6-anhydro-alpha-D-galactopyranosyl-(1->3)-4-O-sulfo-D-galactose + neocarrabiose  (cytosol)